Glyoxylate and dicarboxylate metabolism in Francisella halioticida
Subsystem of KBase model GCF_002211785.1, a genome-scale metabolic model of Francisella halioticida. It holds 6 reactions and 10 genes.
The model file names no subsystems; reactions are grouped by the subsystem or pathway that their identifiers have in BiGG, VMH, KEGG or MetaCyc, so a group may be only a fragment of its pathway.

1. hydrogen-peroxide:hydrogen-peroxide oxidoreductase, EC 1.11.1.21, 1.11.1.6
   2 H2O2 -> 2 H2O + O2  (cytosol)
   Genes: CDV26_RS05345

2. 4-hydroxy-2-oxoglutarate glyoxylate-lyase (pyruvate-forming), EC 4.1.3.16, 4.1.3.42
   4-Hydroxy-2-oxoglutarate <-> Pyruvate + Glyoxalate  (cytosol)
   Genes: CDV26_RS05305

3. aldehyde dehydrogenase (glyoxylate, NAD)
   H2O + NAD + Glyoxalate <-> NADH + 2 H+ + Oxalate  (cytosol)
   Genes: CDV26_RS09965 and CDV26_RS09975 and CDV26_RS09970

4. L-Glutamate:ferredoxin oxidoreductase (transaminating), EC 1.4.7.1
   2 L-Glutamate + 2 Oxidizedferredoxin <-> 2-Oxoglutarate + L-Glutamine + 2 H+ + 2 Reducedferredoxin  (cytosol)
   Genes: CDV26_RS06430

5. Formate:NAD+ oxidoreductase, EC 1.17.1.9, 1.2.1.2
   NAD + Formate -> NADH + CO2  (cytosol)
   Genes: CDV26_RS01095 or CDV26_RS01100

6. 2-Phosphoglycolate phosphohydrolase, EC 3.1.3.18
   H2O + 2-Phosphoglycolate -> Phosphate + Glycolate  (cytosol)
   Genes: CDV26_RS03775 and CDV26_RS08055